Organism: Saccharomyces cerevisiae
Category: Metabolic

Description
The biosynthesis of cardiolipin (CL) begins in the endoplasmic reticulum. Glycerone phosphate interacts with an NADPH resulting in the release of NADP and glycerol 3-phosphate. Glycerol 3-phosphate reacts with glycerol-3-phosphate O-acyltransferase resulting in the release of 1-acyl-sn-glycerol 3-phosphate (lysophosphatidic acid or LysoPA). The resulting compound reacts with an acyl-CoA via lysophosphatidate acyltransferase, resulting in the release of a phosphatidic acid (PA or 1,2-diacyl-sn-glycerol 3-phosphate). Phosphatidic acid is transported to the mitochondrial outer membrane. Once in, it gets transported into the mitochondrial inner membrane. The phosphatidic acid reacts with cytidine triphosphate through a phosphatidate cytidyltransferase resulting in the release of a CDP-diacylglycerol (CDP-DG). The resulting compound reacts with a glycerol 3-phosphate through a CDP-diacylglycerol-glycerol-3-phosphate 3-phosphatidyltransferase resulting in the release of cytidine monophosphate and phosphatidylglycerophosphate (PGP). PGP reacts with phosphatidylglycerophosphatase GEP4 resulting in the release of phosphatidylglycerol (PG). PG reacts with a CDP-DG through a cardiolipin synthase resulting in the release of CL and cytidine monophosphate. Cardiolipin remodelling begins with the removal of an acyl chain to form 1-monolysocardiolipin (1-MLCL) via the lipase Cld1p. This is followed by the enzyme Taz1p transferring an acyl chain from a phospholipid (e.g. phosphatidylcholine) to reform cardiolipin.

Steps
1. Hydrogen Ion + Glycerone phosphate + NADPH => NADP + Glycerol 3-phosphate
2. (2E)-Hexadecenoyl-CoA + Glycerol 3-phosphate => Coenzyme A + 1-palmitoylglycerol 3-phosphate; enzyme: Glycerol-3-phosphate O-acyltransferase (GPT2, SCT1)
3. Palmityl-CoA + 1-palmitoylglycerol 3-phosphate => Coenzyme A + PA(12:0/18:0); enzyme: oleoyl-CoA: lysophosphatidate acyltransferase (LOA1, ALE1, TGL4, SLC1, TGL5)
4. Transport: PA(12:0/18:0) [Endoplasmic Reticulum] => PA(12:0/18:0) [Mitochondrial Outer Membrane]; transporter: ERMES COMPLEX (MMM1, MDM12, MDM10, MDM34)
5. Transport: PA(12:0/18:0) [Mitochondrial Outer Membrane] => PA(12:0/18:0) [Inner Membrane]; transporter: Ups1/Mdm35p heterodimer (UPS1, MDM35)
6. PA(12:0/18:0) + Cytidine triphosphate + Hydrogen Ion => CDP-DG(12:0/18:0) + Pyrophosphate; enzyme: Phosphatidate cytidylyltransferase (CDS1, TAM41); EC 2.7.7.41
7. CDP-DG(12:0/18:0) + Glycerol 3-phosphate => Cytidine monophosphate + Hydrogen Ion + PGP(12:0/18:0); enzyme: CDP-diacylglycerol--glycerol-3-phosphate 3-phosphatidyltransferase (PGS1); EC 2.7.8.5
8. Water + PGP(12:0/18:0) => PG(12:0/18:0) + Phosphate; enzyme: Phosphatidylglycerophosphatase GEP4, mitochondrial (GEP4); EC 3.1.3.27
9. PG(12:0/18:0) + CDP-DG(20:1(13Z)/20:1(13Z)) => Cytidine monophosphate + Hydrogen Ion + CL(12:0/18:0/20:1(13Z)/20:1(13Z)); enzyme: Cardiolipin synthase (CMP-forming) (CRD1); EC 2.7.8.41
10. CL(12:0/18:0/20:1(13Z)/20:1(13Z)) => CL(12:0/18:0/20:1(13Z)/20:1(13Z)) (the change is not specified)
11. CL(12:0/18:0/20:1(13Z)/20:1(13Z)) => 1-MLCL(0:0/16:0/16:0/16:0); enzyme: lipase Cldp1 (CENPK1137D_3078)
12. 1-MLCL(0:0/16:0/16:0/16:0) => 2-MLCL(16:0/16:0/16:0/0:0)
13. 2-MLCL(16:0/16:0/16:0/0:0) => 2-MLCL(16:0/16:0/16:0/0:0) (the change is not specified)
14. 2-MLCL(16:0/16:0/16:0/0:0) => CL(12:0/18:0/20:1(13Z)/20:1(13Z)); enzyme: transacylase Taz1p (CENPK1137D_1833)

Proteins
Glycerol-3-phosphate O-acyltransferase 2 (GPT2, P36148); Glycerol-3-phosphate O-acyltransferase 1 (SCT1, P32784); acyl-CoA:lyso-phospholipid acyltransferase (ALE1, Q08548); Probable 1-acyl-sn-glycerol-3-phosphate acyltransferase (SLC1, P33333); Lipase 4 (TGL4, P36165); Lysophosphatidic acid:oleoyl-CoA acyltransferase 1 (LOA1, Q06508); Lipase 5 (TGL5, Q12043); CDP-diacylglycerol--glycerol-3-phosphate 3-phosphatidyltransferase (PGS1, P25578); Phosphatidate cytidylyltransferase, mitochondrial (TAM41, P53230); Phosphatidylglycerophosphatase GEP4, mitochondrial (GEP4, P38812); Protein UPS1, mitochondrial (UPS1, Q05776); Mitochondrial distribution and morphology protein 34 (MDM34, P53083); Phosphatidate cytidylyltransferase (CDS1, P38221); Mitochondrial distribution and morphology protein 35 (MDM35, O60200); Maintenance of mitochondrial morphology protein 1 (MMM1, P41800); Mitochondrial distribution and morphology protein 10 (MDM10, P18409); Mitochondrial distribution and morphology protein 12 (MDM12, Q92328); Cardiolipin synthase (CMP-forming) (CRD1, Q07560); lipase Cldp1 (CENPK1137D_3078, N1P9W4); transacylase Taz1p (CENPK1137D_1833, N1NWI7)

Metabolites
(2E)-Hexadecenoyl-CoA; 1-MLCL(0:0/16:0/16:0/16:0); 1-palmitoylglycerol 3-phosphate; 2-MLCL(16:0/16:0/16:0/0:0); CDP-DG(12:0/18:0); CDP-DG(20:1(13Z)/20:1(13Z)); CL(12:0/18:0/20:1(13Z)/20:1(13Z)); Coenzyme A; Cytidine monophosphate; Cytidine triphosphate; Glycerol 3-phosphate; Glycerone phosphate; Hydrogen Ion; NADP; NADPH; PA(12:0/18:0); PG(12:0/18:0); PGP(12:0/18:0); Palmityl-CoA; Phosphate; Pyrophosphate; Water

Pathway: Cardiolipin Biosynthesis CL(12:0/18:0/20:1(13Z)/20:1(13Z)) (SMP0007093, PW007951)